131 (SBRG/bigg_models): Exchange and demand reactions
Organism: an organism or community that the file does not name
343 reactions.

Boundary reactions, extracellular, leaves the system: Agmatine; 2-Oxoglutarate; (R)-Propane-1,2-diol; (S)-Propane-1,2-diol; 1,4-alpha-D-glucan; 1,5-Diaminopentane; 2',3'-Cyclic AMP; 2',3'-Cyclic CMP; 2',3'-Cyclic GMP; 2',3'-Cyclic UMP; 2,3-diaminopropionate; meso-2,6-Diaminoheptanedioate; 2-Dehydro-3-deoxy-D-gluconate; 3,4-Dihydroxyphenylacetaldehyde; 3'-AMP; 3'-cmp; 3'-GMP; 3-hydroxycinnamic acid; 3-Hydroxypropanoate; 3-(3-hydroxy-phenyl)propionate; 3'-UMP; 4-Aminobutanoate; 4-Hydroxyphenylacetaldehyde; 5-Dehydro-D-gluconate; 5-Methylthio-D-ribose; L-alanine-D-glutamate; L-alanine-D-glutamate-meso-2,6-diaminoheptanedioate; L-alanine-D-glutamate-meso-2,6-diaminoheptanedioate-D-alanine; L-alanine-L-glutamate; Acetate; Acetoacetate; Acetaldehyde; N-Acetyl-D-galactosamine; N-Acetyl-D-galactosamine 1-phosphate; N-Acetyl-D-glucosamine; N-Acetyl-D-glucosamine 1-phosphate; N-Acetyl-D-mannosamine; N-Acetylmuramate; N-Acetylneuraminate; 4-Amino-4-deoxy-L-arabinose modified core oligosaccharide lipid A; O-Acetyl-L-serine; Adenine; Adenosine; Adenosylcobalamin; silver; beta-Alanine; D-Alanine; L-Alanine; D-Alanyl-D-alanine; D-Allose; Allantoin; AMP; N-Acetyl-D-glucosamine(anhydrous)N-Acetylmuramic acid; L-Arabinose; Arbutin; aerobactin minus Fe3; Aerobactin; L-Arginine; L-Ascorbate; L-Asparagine; arsenite; L-Aspartate; Biotin; Butyrate (n-C4:0); butanesulfonate; Cobinamide; Cob(I)alamin; Cadmium; Cys-Gly; Choline; N,N'-diacetylchitobiose; Citrate; Chloramphenicol; CMP; core oligosaccharide lipid A; core oligosaccharide lipid A diphosphate; coprogen; coprogen unloaded (no Fe(III)); L-Carnitine; D-Carnitine; Cytosine; Cu+; Hydrogen cyanide; Cyanate; D-Cysteine; L-Cysteine; Cytidine; Deoxyadenosine; dAMP; Decanoate (n-C10:0); dCMP; Deoxycytidine; Dodecanoate (n-C12:0); dGMP; Deoxyguanosine; Dihydroxyacetone; dIMP; Deoxyinosine; Dimethyl sulfide; Dimethyl sulfoxide; Dopamine; doxorubicin; dTMP; dUMP; Deoxyuridine; (enterobacterial common antigen)x4 core oligosaccharide lipid A; phosphoethanolamine KDO(2)-lipid (A); Enterochelin; Ethanolamine; ethanesulfonate; Ethanol; D-Fructose 6-phosphate; Formaldehyde; Fe(III)dicitrate; ferric 2,3-dihydroxybenzoylserine; Fe(III)hydroxamate; Fe(III)hydoxamate, unloaded; Ferrichrome; Ferrichrome minus Fe(III); Fe-enterobactin; ferroxamine; ferroxamine minus Fe(3); Formate; D-Fructose; fructoselysine; D-Fructuronate; L-Fucose; Fumarate; fusidic acid; D-Glucose 1-phosphate; sn-Glycero-3-phosphocholine; sn-Glycero-3-phosphoethanolamine; Glycerophosphoglycerol; sn-Glycero-3-phospho-1-inositol; Glycerophosphoserine; D-Glucose 6-phosphate; D-Galactose; beta D-Galactose; alpha-D-Galactose 1-phosphate; D-Galactarate; D-Galactonate; L-Galactonate; Galactitol; D-Galacturonate; D-Glucosamine; D-Glucosamine 6-phosphate; gamma-butyrobetaine; GDP; D-Gluconate; D-Glucarate.
Boundary reactions, extracellular, leaves the system: D-Glucuronate; D-Glucuronate 1-phosphate; L-Glutamine; L-Glutamate; Glycine; D-Glyceraldehyde; Glycine betaine; Glycerol; (R)-Glycerate; Glycerol 2-phosphate; Glycerol 3-phosphate; Glycolate; GMP; Guanosine; Oxidized glutathione; Reduced glutathione; GTP; Guanine; H2; Hydrogen peroxide; Hydrogen sulfide; hepta-acylated core oligosaccharide lipid A (E. coli); hepta-acylated KDO(2)-lipid (A); Hexadecanoate (n-C16:0); Hexadecenoate (n-C16:1); Hg2+; L-Histidine; L-Homoserine; Hexanoate (n-C6:0); Hypoxanthine; L-Idonate; L-Isoleucine; IMP; Indole; myo-Inositol; Inosine; Isethionic acid; KDO(2)-lipid IV(A); D-Lactate; L-Lactate; Lactose; L-Leucine; KDO(2)-lipid (A); cold adapted KDO(2)-lipid (A); Lipoate; L-Lysine; L-Lyxose; D-Malate; L-Malate; Maltose; Maltohexaose; Maltopentaose; Maltotriose; Maltotetraose; D-Mannose; D-Mannose 6-phosphate; 2(alpha-D-Mannosyl)-D-glycerate; Melibiose; Methanol; D-Methionine; L-Methionine; L-methionine-R-sulfoxide; L-Methionine Sulfoxide; minocycline; myo-Inositol hexakisphosphate; S-Methyl-L-methionine; D-Mannitol; methanesulfonate; Nitrous oxide; Nicotinate; NMN; Nitric oxide; Nitrite; Nitrate; novobiocin; (O16 antigen)x4 core oligosaccharide lipid A; Superoxide anion; octadecanoate (n-C18:0); octadecenoate (n-C18:1); octanoate (n-C8:0); Ornithine; Orotate; Phenylacetaldehyde; Phenethylamine; L-Phenylalanine; Protoheme; (R)-Pantothenate; Propionate (n-C3:0); Propanal; Phenylpropanoate; Phosphonate; L-Proline; L-Prolinylglycine; psicoselysine; O-Phospho-L-serine; Putrescine; Pyridoxamine; Pyridoxal; Pyridoxine; Pyruvate; Quinate; alpha-D-Ribose 5-phosphate; rifampin; D-Ribose; L-Rhamnose; D-Sorbitol; D-Serine; L-Serine; Shikimate; sulfur dioxide; Sulfite; Spermidine; Succinate; Sucrose; sulfoacetate; D-tartrate; L-tartrate; Taurine; Thiocyanate; Thiamin; L-Threonine; L-Threonine O-3-phosphate; Thymine; Thymidine; trimethylamine; Trimethylamine N-oxide; Trehalose; L-Tryptophan; Thiosulfate; tetradecanoate (n-C14:0); tetradecenoate (n-C14:1); tetracycline; Tyramine; L-Tyrosine; Phosphotyrosine; UDP-N-acetyl-D-glucosamine; UDP-N-acetyl-D-galactosamine; UDPglucose; UDPgalactose; UDP-D-glucuronate; UMP; Uracil; Urea; Uridine; L-Valine; Xanthine; Xanthosine 5'-phosphate; Xanthosine; D-Xylose; L-Xylulose.
Boundary reactions, extracellular, leaves the system: 3 Hydroxyphenylacetic acid; 3 Nitrotyramine; 6 Aminopenicillanic acid; 4 Hydroxyphenylacetic acid; Penicillin G; Phenylacetic acid; Salicin; D Galactosamine; Raffinose; O6 antigen x4 core oligosaccharide lipid A; D-Arabinose; 4-Hydroxyphenylacetate.
Boundary reactions, cytosol, leaves the system: p-Cresol; 5'-deoxyribose; Aminoacetaldehyde; S-Adenosyl-4-methylthio-2-oxobutanoate; (2R,4S)-2-methyl-2,3,3,4-tetrahydroxytetrahydrofuran; Oxamate.
Boundary reactions, extracellular, both ways: Calcium; Chloride; CO2; Co2+; Cu2+; Fe2+; Fe3+; D-Glucose; H+; H2O; potassium; magnesium; Mn2+; Molybdate; Sodium; Ammonium; nickel; O2; Phosphate; Selenate; selenite; Sulfate; tungstate; Zinc.
Boundary reactions, periplasm, leaves the system: 2 3 2'3' Tetrakis beta hydroxymyristoyl D glucosaminyl 1 6 beta D glucosamine 1 4' bisphosphate.